Phenylalanine, tyrosine and tryptophan biosynthesis in Gardnerella vaginalis JCP7672
Subsystem of 1261060.4 (emmamglass/bacterialvaginosis_interactions), a genome-scale metabolic model of Gardnerella vaginalis JCP7672. It holds 14 reactions and 11 genes.
The model file names no subsystems; reactions are grouped by the subsystem or pathway that their identifiers have in BiGG, VMH, KEGG or MetaCyc, so a group may be only a fragment of its pathway.
Identifiers like gvg:HMPREF0421_20347 are KEGG genes, often of other species, which seem to stand in for this genome's matching genes.

1. Dahpsyn-Rxn.N (rxn38069_c), EC 2.5.1.54, 4.1.2.15
   H2O + Phosphoenolpyruvate + D-Erythrose4-phosphate → Phosphate + DAHP  (cytosol)
   Genes: gvg:HMPREF0421_20347

2. 3-Dehydroquinate-Synthase-Rxn.D (rxn32559_c), EC 4.2.3.4
   DAHP → 5-Dehydroquinate + Phosphate  (cytosol)
   Genes: gvg:HMPREF0421_21086

3. 3-DEHYDROQUINATE-DEHYDRATASE-RXN (rxn30580_c), EC 4.2.1.10
   5-Dehydroquinate ⇌ H2O + 3-Dehydroshikimate  (cytosol)
   Genes: gvh:HMPREF9231_0451

4. Shikimate 5-Dehydrogenase (rxn27110_c), EC 1.1.1.25, 1.1.1.282
   NADP + Shikimate ⇌ 3-Dehydroshikimate + NADPH + H+  (cytosol)
   Genes: gvg:HMPREF0421_20764

5. ATP:shikimate 3-phosphotransferase (rxn38710_c), EC 2.7.1.71
   Shikimate + ATP ⇌ 3-phosphoshikimate + ADP + H+  (cytosol)
   Genes: gvg:HMPREF0421_21086

6. 3-Phosphoshikimate 1-Carboxyvinyltransferase (rxn33166_c), EC 2.5.1.19
   Phosphoenolpyruvate + 3-phosphoshikimate → Phosphate + 5-O--1-Carboxyvinyl-3-phosphoshikimate  (cytosol)
   Genes: gvg:HMPREF0421_20573

7. Chorismate Synthase (rxn32460_c), EC 4.2.3.5
   5-O--1-Carboxyvinyl-3-phosphoshikimate → Phosphate + Chorismate  (cytosol)
   Genes: gvg:HMPREF0421_21087

8. Chorismate Mutase (rxn33299_c), EC 5.4.99.5
   Chorismate → Prephenate  (cytosol)
   Genes: gvh:HMPREF9231_1339 or gvh:HMPREF9231_0415

9. Prephenate Dehydratase (rxn33346_c), EC 4.2.1.51, 4.2.1.91
   H+ + Prephenate → H2O + CO2 + Phenylpyruvate  (cytosol)
   Genes: gvh:HMPREF9231_0415 or bbay:A4V04_08065 or vbr:A6E01_16510

10. Prephenate:NAD+ oxidoreductase(decarboxylating) (rxn01268_c), EC 1.3.1.12
   NAD + Prephenate → NADH + CO2 + p-hydroxyphenylpyruvate  (cytosol)

11. L-Arogenate hydro-lyase (decarboxylating) (rxn19253_c), EC 4.2.1.51, 4.2.1.91
   Pretyrosine + H+ → H2O + CO2 + L-Phenylalanine  (cytosol)
   Genes: gvh:HMPREF9231_0415 or bbay:A4V04_08065 or vbr:A6E01_16510

12. ANPRT (rxn38274_c), EC 2.4.2.18
   Anthranilate + PRPP → N-5-phosphoribosyl-anthranilate + PPi + H+  (cytosol)
   Genes: daa:AKL17_1428

13. N-(5-Phospho-beta-D-ribosyl)anthranilate ketol-isomerase (rxn02508_c), EC 5.3.1.24
   N-5-phosphoribosyl-anthranilate ⇌ 1-(2-carboxyphenylamino)-1-deoxyribulose 5-phosphate  (cytosol)

14. 1-(2-Carboxyphenylamino)-1-Deoxy-D-Ribulose-5-Phosphate Carboxy-Lyase(Cyclizing) (rxn02507_c), EC 4.1.1.48
   1-(2-carboxyphenylamino)-1-deoxyribulose 5-phosphate + H+ → Indoleglycerol phosphate + H2O + CO2  (cytosol)

Genes: gvg:HMPREF0421_20347, gvg:HMPREF0421_21086, gvg:HMPREF0421_21087, gvh:HMPREF9231_1339, gvh:HMPREF9231_0415, gvg:HMPREF0421_20764, gvg:HMPREF0421_20573, bbay:A4V04_08065, vbr:A6E01_16510, daa:AKL17_1428, gvh:HMPREF9231_0451